iECS88_1305 (pascalaldo/bigg_models_data): Inner Membrane
Organism: an organism or community that the file does not name
9 reactions and 1 gene.

reaction | equation | compartment | EC | gene rule | PMID
Cyanate transport via proton symport (periplasm) | H+ [periplasm] + Cyanate [periplasm] → Cyanate [cytosol] + H+ [cytosol] | several | - | - | -
S-methylmethionine permease (periplasm) | H+ [periplasm] + S-Methyl-L-methionine [periplasm] → S-Methyl-L-methionine [cytosol] + H+ [cytosol] | several | - | - | -
2-O-alpha-mannosyl-D-glycerate transport via PEP:Pyr PTS (periplasm) | Phosphoenolpyruvate [cytosol] + 2(alpha-D-Mannosyl)-D-glycerate [periplasm] → Pyruvate [cytosol] + 2(alpha-D-Mannosyl-6-phosphate)-D-glycerate [cytosol] | several | - | - | -
5-Dehydro-D-gluconate transport via proton symport; reversible (periplasm) | H+ [periplasm] + 5-Dehydro-D-gluconate [periplasm] ⇌ H+ [cytosol] + 5-Dehydro-D-gluconate [cytosol] | several | - | - | -
psicoselysine transport via proton symport (periplasm) | psicoselysine [periplasm] + H+ [periplasm] → H+ [cytosol] + psicoselysine [cytosol] | several | - | - | -
Indole transport via proton symport; irreversible (periplasm) | Indole [cytosol] + H+ [cytosol] → H+ [periplasm] + Indole [periplasm] | several | - | ECS88_0460 | -
L-idonate transport via proton symport; reversible (periplasm) | H+ [periplasm] + L-Idonate [periplasm] ⇌ L-Idonate [cytosol] + H+ [cytosol] | several | 3.6.3 | - | -
3-(3-hydroxyphenyl)propionate transport via proton symport; reversible (periplasm) | H+ [periplasm] + 3-(3-hydroxy-phenyl)propionate [periplasm] ⇌ 3-(3-hydroxy-phenyl)propionate [cytosol] + H+ [cytosol] | several | - | - | -
3-hydroxycinnamic acid transport via proton symport; reversible (periplasm) | 3-hydroxycinnamic acid [periplasm] + H+ [periplasm] ⇌ 3-hydroxycinnamic acid [cytosol] + H+ [cytosol] | several | - | - | -